One subsystem of 326522.8 (emmamglass/ProbioticsAndWomensHealth), a genome-scale metabolic model of Neisseria animaloris: 62 reactions and 43 genes.
The model file names no subsystems; reactions are grouped by the subsystem or pathway that their identifiers have in BiGG, VMH, KEGG or MetaCyc, so a group may be only a fragment of its pathway.
Identifiers like nzo:SAMEA4504057_0010 are KEGG genes, often of other species, which seem to stand in for this genome's matching genes.

1. 3-Hydroxypropionate:Nadp+ Oxidoreductase, EC 1.1.1.-, 1.1.1.298
   Hydracrylic acid + NADP <-> 3-Oxopropanoate + NADPH + H+  (cytosol)
   Genes: nzo:SAMEA4504057_0010

2. 5'-Nucleotidase (Dcmp), EC 3.1.3.-, 3.1.3.5
   dCMP + H2O -> Phosphate + Deoxycytidine  (cytosol)
   Genes: bana:BARAN1_0251 or vim:GWK91_15975 or cpro:CPRO_08000 or pjd:Pjdr2_0438 or nzo:SAMEA4504057_1433 or nzo:SAMEA4504057_1901

3. Deoxycytidine aminohydrolase, EC 3.5.4.14, 3.5.4.5
   Deoxycytidine + H2O + H+ <-> Deoxyuridine + NH3  (cytosol)
   Genes: dau:Daud_2046

4. Cytidine-5'-Monophosphate Phosphohydrolase, EC 3.1.3.5, 3.1.3.91
   H2O + CMP -> Phosphate + Cytidine  (cytosol)
   Genes: bana:BARAN1_0251 or vim:GWK91_15975 or cpro:CPRO_08000 or pjd:Pjdr2_0438 or nzo:SAMEA4504057_1433 or nzo:SAMEA4504057_1901

5. Cytidine Deaminase, EC 3.5.4.5
   Cytidine + H2O + H+ <-> Uridine + NH3  (cytosol)
   Genes: dau:Daud_2046

6. ITP:uridine 5'-phosphotransferase, EC 2.7.1.48
   ITP + Uridine <-> H+ + IDP + UMP  (cytosol)
   Genes: nzo:SAMEA4504057_0226

7. ITP:cytidine 5'-phosphotransferase, EC 2.7.1.48
   ITP + Cytidine <-> CMP + H+ + IDP  (cytosol)
   Genes: nzo:SAMEA4504057_0226

8. Rxnqt-4150, EC 3.1.3.5
   UMP + H2O -> Phosphate + Uridine  (cytosol)
   Genes: bana:BARAN1_0251 or vim:GWK91_15975 or cpro:CPRO_08000 or pjd:Pjdr2_0438 or nzo:SAMEA4504057_1433 or nzo:SAMEA4504057_1901

9. dUTP:uridine 5'-phosphotransferase, EC 2.7.1.48
   Uridine + dUTP <-> H+ + UMP + dUDP  (cytosol)
   Genes: nzo:SAMEA4504057_0226

10. Ump Kinase, EC 2.7.4.14, 2.7.4.22, 2.7.4.4
   ATP + H+ + UMP <-> ADP + UDP  (cytosol)
   Genes: nzo:SAMEA4504057_0503 or nbl:GJV52_10570

11. dGTP:uridine 5'-phosphotransferase, EC 2.7.1.48
   dGTP + Uridine <-> H+ + UMP + dGDP  (cytosol)
   Genes: nzo:SAMEA4504057_0226

12. GTP:uridine 5'-phosphotransferase, EC 2.7.1.48
   GTP + Uridine <-> GDP + H+ + UMP  (cytosol)
   Genes: nzo:SAMEA4504057_0226

13. UTP:uridine 5'-phosphotransferase, EC 2.7.1.48
   UTP + Uridine <-> UDP + H+ + UMP  (cytosol)
   Genes: nzo:SAMEA4504057_0226

14. dCTP:uridine 5'-phosphotransferase, EC 2.7.1.48
   Uridine + dCTP <-> H+ + UMP + dCDP  (cytosol)
   Genes: nzo:SAMEA4504057_0226

15. dTTP:uridine 5'-phosphotransferase, EC 2.7.1.48
   Uridine + TTP <-> H+ + UMP + dTDP  (cytosol)
   Genes: nzo:SAMEA4504057_0226

16. ATP:uridine 5'-phosphotransferase, EC 2.7.1.48
   ATP + Uridine <-> ADP + H+ + UMP  (cytosol)
   Genes: nzo:SAMEA4504057_0226

17. dATP:uridine 5'-phosphotransferase, EC 2.7.1.48
   dATP + Uridine <-> H+ + UMP + dADP  (cytosol)
   Genes: nzo:SAMEA4504057_0226

18. dATP:cytidine 5'-phosphotransferase, EC 2.7.1.48
   dATP + Cytidine <-> CMP + H+ + dADP  (cytosol)
   Genes: nzo:SAMEA4504057_0226

19. Thymidylate Kinase, EC 2.7.4.12, 2.7.4.13, 2.7.4.9
   ATP + H+ + dTMP <-> dTDP + ADP  (cytosol)
   Genes: led:BBK82_12700 or nzo:SAMEA4504057_1747

20. dTTP:cytidine 5'-phosphotransferase, EC 2.7.1.48
   TTP + Cytidine <-> CMP + H+ + dTDP  (cytosol)
   Genes: nzo:SAMEA4504057_0226

21. Dtdp Phosphotransferase, EC 2.7.4.6
   ATP + dTDP <-> ADP + TTP  (cytosol)
   Genes: nwe:SAMEA3174300_0364

22. 2'-Deoxycytidine diphosphate:oxidized-thioredoxin 2'-oxidoreductase, EC 1.17.4.1
   CDP + trdrd <-> dCDP + H2O + trdox  (cytosol)
   Genes: nwe:SAMEA3174300_0603 or nzo:SAMEA4504057_1181

23. dCTP:cytidine 5'-phosphotransferase, EC 2.7.1.48
   dCTP + Cytidine <-> CMP + H+ + dCDP  (cytosol)
   Genes: nzo:SAMEA4504057_0226

24. Cytidylate Kinase, EC 2.7.4.14, 2.7.4.25
   ATP + H+ + dCMP <-> ADP + dCDP  (cytosol)
   Genes: nbl:GJV52_10570

25. Dcdp Phosphotransferase, EC 2.7.4.6
   ATP + dCDP <-> ADP + dCTP  (cytosol)
   Genes: nwe:SAMEA3174300_0364

26. Dctp Deaminase, EC 3.5.4.13
   dCTP + H2O + H+ <-> dUTP + NH3  (cytosol)
   Genes: nzo:SAMEA4504057_1943

27. Dutp Pyrophosphatase, EC 3.6.1.19, 3.6.1.23
   H2O + dUTP -> PPi + 2 H+ + dUMP  (cytosol)
   Genes: nfv:FAH67_03685 or gct:GC56T3_0826 or nzo:SAMEA4504057_2106

28. 5,10-Methylenetetrahydrofolate:dUMP C-methyltransferase, EC 2.1.1.45
   5-10-Methylenetetrahydrofolate + dUMP -> dTMP + Dihydrofolate  (cytosol)
   Genes: nzo:SAMEA4504057_0613

29. 5'-nucleotidase (dTMP), EC 3.1.3.35, 3.1.3.5
   H2O + dTMP -> Thymidine + Phosphate  (cytosol)
   Genes: bana:BARAN1_0251 or vim:GWK91_15975 or cpro:CPRO_08000 or pjd:Pjdr2_0438 or nzo:SAMEA4504057_1433 or nzo:SAMEA4504057_1901

30. ATP:dUMP phosphotransferase, EC 2.7.4.4, 2.7.4.9
   ATP + H+ + dUMP <-> dUDP + ADP  (cytosol)
   Genes: led:BBK82_12700 or nzo:SAMEA4504057_1747

31. 2'-Deoxyuridine 5'-diphosphate:oxidized-thioredoxin, EC 1.17.4.1
   UDP + trdrd <-> H2O + dUDP + trdox  (cytosol)
   Genes: nwe:SAMEA3174300_0603 or nzo:SAMEA4504057_1181

32. dUTP:cytidine 5'-phosphotransferase, EC 2.7.1.48
   dUTP + Cytidine <-> CMP + H+ + dUDP  (cytosol)
   Genes: nzo:SAMEA4504057_0226

33. Dudp Phosphotransferase, EC 2.7.4.6
   ATP + dUDP <-> ADP + dUTP  (cytosol)
   Genes: nwe:SAMEA3174300_0364

34. Thioredoxin Reductase (Nadph), EC 1.6.4.5, 1.8.1.9
   NADPH + H+ + trdox <-> NADP + trdrd  (cytosol)
   Genes: ipo:Ilyop_2474 or hdl:HALDL1_09755 or sali:L593_11230 or psim:KR76_26690

35. 5'-Nucleotidase (Dump), EC 3.1.3.5
   H2O + dUMP -> Phosphate + Deoxyuridine  (cytosol)
   Genes: bana:BARAN1_0251 or vim:GWK91_15975 or cpro:CPRO_08000 or pjd:Pjdr2_0438 or nzo:SAMEA4504057_1433 or nzo:SAMEA4504057_1901

36. dGTP:cytidine 5'-phosphotransferase, EC 2.7.1.48
   dGTP + Cytidine <-> CMP + H+ + dGDP  (cytosol)
   Genes: nzo:SAMEA4504057_0226

37. UTP:cytidine 5'-phosphotransferase, EC 2.7.1.48
   UTP + Cytidine <-> UDP + CMP + H+  (cytosol)
   Genes: nzo:SAMEA4504057_0226

38. ATP:cytidine 5'-phosphotransferase, EC 2.7.1.-, 2.7.1.213, 2.7.1.48
   ATP + Cytidine <-> ADP + CMP + H+  (cytosol)
   Genes: nzo:SAMEA4504057_0226

39. GTP:cytidine 5'-phosphotransferase, EC 2.7.1.-, 2.7.1.48
   GTP + Cytidine <-> GDP + CMP + H+  (cytosol)
   Genes: nzo:SAMEA4504057_0226

40. Cytidine-5'-Monophosphate Phosphoribohydrolase, EC 3.2.2.10
   H2O + CMP <-> Cytosine + alpha-D-Ribose 5-phosphate  (cytosol)
   Genes: mec:Q7C_2179 or vbr:A6E01_09820

41. Cytosine aminohydrolase, EC 3.5.4.1
   H2O + H+ + Cytosine -> NH3 + Uracil  (cytosol)
   Genes: nma:NMA1129

42. UMP diphosphorylase, EC 2.4.2.9
   Uracil + PRPP -> PPi + H+ + UMP  (cytosol)
   Genes: nwe:SAMEA3174300_0942

43. CARBPSYN-RXN, EC 6.3.5.5
   H2O + 2 ATP + L-Glutamine + H2CO3 -> 2 ADP + Phosphate + L-Glutamate + 2 H+ + Carbamoylphosphate  (cytosol)
   Genes: nci:NCTC10296_00236 or haxi:HAALTHF_04080n or nzo:SAMEA4504057_0407

44. ASPCARBTRANS-RXN, EC 2.1.3.2
   L-Aspartate + Carbamoylphosphate -> N-Carbamoyl-L-aspartate + Phosphate + H+  (cytosol)
   Genes: nei:BG910_03860 or nzo:SAMEA4504057_0709 or nei:BG910_04610

45. Dihydroorotase, EC 3.5.2.3
   H+ + N-Carbamoyl-L-aspartate <-> H2O + S-Dihydroorotate  (cytosol)
   Genes: nzo:SAMEA4504057_1256

46. (S)-Dihydroorotate:Nad+ Oxidoreductase, EC 1.3.1.14, 1.3.3.2
   S-Dihydroorotate + NAD <-> Orotate + NADH + H+  (cytosol)
   Genes: thf:MA03_04010 or tpe:Tpen_1161

47. (S)-dihydroorotate:quinone oxidoreductase, EC 1.3.5.2
   Chinone + S-Dihydroorotate <-> Quinol + Orotate  (cytosol)
   Genes: nzo:SAMEA4504057_0534

48. OPRT, EC 2.4.2.10
   PPi + H+ + Orotidylic acid <-> PRPP + Orotate  (cytosol)
   Genes: nzo:SAMEA4504057_2353

49. 2',3'-Cyclic UMP 3'-nucleotidohydrolase, EC 3.1.4.16
   2',3'-Cyclic UMP + H2O <-> 3'-UMP + H+  (cytosol)
   Genes: vim:GWK91_15975

50. 3'-nucleotidase (3'-UMP), EC 3.1.3.6
   H2O + 3'-UMP -> Phosphate + Uridine  (cytosol)
   Genes: vim:GWK91_15975

51. 2',3'-Cyclic CMP 3'-nucleotidohydrolase, EC 3.1.4.16
   2',3'-Cyclic CMP + H2O <-> 3'-CMP + H+  (cytosol)
   Genes: vim:GWK91_15975

52. 3'-nucleotidase (3'-cMP), EC 3.1.3.6
   H2O + 3'-CMP -> Phosphate + Cytidine  (cytosol)
   Genes: vim:GWK91_15975

53. 5-Methylcytosine aminohydrolase, EC 3.5.4.1
   5-Methylcytosine + H2O + H+ <-> Thymine + NH3  (cytosol)
   Genes: nma:NMA1129

54. ODCase, EC 4.1.1.23
   Orotidylic acid + H+ -> CO2 + UMP  (cytosol)
   Genes: nzo:SAMEA4504057_2170

55. Cytidylate Kinase, EC 2.7.4.14, 2.7.4.25
   ATP + CMP + H+ <-> ADP + CDP  (cytosol)
   Genes: nbl:GJV52_10570

56. ATP:CDP phosphotransferase, EC 2.7.4.6
   ATP + CDP <-> ADP + CTP  (cytosol)
   Genes: nwe:SAMEA3174300_0364

57. CTP aminohydrolase, EC 3.5.4.13
   CTP + H2O + H+ <-> UTP + NH3  (cytosol)
   Genes: nzo:SAMEA4504057_1943

58. CTP synthase, EC 6.3.4.2
   H2O + ATP + L-Glutamine + UTP -> ADP + Phosphate + L-Glutamate + CTP + 2 H+  (cytosol)
   Genes: nzo:SAMEA4504057_0949

59. Utp:Ammonia Ligase (Adp-Forming), EC 6.3.4.2
   ATP + NH3 + UTP -> ADP + Phosphate + CTP + 2 H+  (cytosol)
   Genes: nzo:SAMEA4504057_0949

60. ATP:UDP phosphotransferase, EC 2.7.4.6
   ATP + UDP <-> ADP + UTP  (cytosol)
   Genes: nwe:SAMEA3174300_0364

61. P1,P4-Bis(5'-Uridyl)-Tetraphosphate Uridylohydrolase, EC 3.6.1.17
   UppppU + H2O -> UTP + H+ + UMP  (cytosol)
   Genes: ttn:TTX_1445

62. Atp:2'-Deoxy-5-Hydroxymethylcytidine-5'-Diphosphate Phosphotransferase, EC 2.7.4.6
   2'-Deoxy-5-hydroxymethylcytidine-5'-diphosphate + ATP <-> 2'-Deoxy-5-hydroxymethylcytidine-5'-triphosphate + ADP  (cytosol)
   Genes: nwe:SAMEA3174300_0364

Genes: nzo:SAMEA4504057_0613, led:BBK82_12700, nzo:SAMEA4504057_1747, nzo:SAMEA4504057_0010, dau:Daud_2046, nzo:SAMEA4504057_1943, thf:MA03_04010, tpe:Tpen_1161, bana:BARAN1_0251, vim:GWK91_15975, cpro:CPRO_08000, pjd:Pjdr2_0438, nzo:SAMEA4504057_1433, nzo:SAMEA4504057_1901, ipo:Ilyop_2474, hdl:HALDL1_09755, sali:L593_11230, psim:KR76_26690, mec:Q7C_2179, vbr:A6E01_09820, nwe:SAMEA3174300_0603, nzo:SAMEA4504057_1181, nci:NCTC10296_00236, haxi:HAALTHF_04080n, nzo:SAMEA4504057_0407, nzo:SAMEA4504057_0949, nfv:FAH67_03685, gct:GC56T3_0826, nzo:SAMEA4504057_2106, nwe:SAMEA3174300_0942, nei:BG910_03860, nzo:SAMEA4504057_0709, nei:BG910_04610, nzo:SAMEA4504057_0503, nbl:GJV52_10570, nzo:SAMEA4504057_0534, nzo:SAMEA4504057_0226, nma:NMA1129, nzo:SAMEA4504057_2170, nzo:SAMEA4504057_2353, nzo:SAMEA4504057_1256, ttn:TTX_1445, nwe:SAMEA3174300_0364

Subsystem: Pyrimidine metabolism